One subsystem of bin_022 (David-Lee86/min-com-choc), a genome-scale metabolic model of an organism or community that the file does not name: 3 reactions and 10 genes.

- ethanol + NAD+ ⇌ acetaldehyde + NADH + H+ in the cytosol. Ethanol:NAD+ oxidoreductase, encoded by (bin_022_contig61_2_286_-) or (bin_022_contig72_49451_49930_-) or (bin_022_contig72_47799_48872_-) or (bin_022_contig50_3861_4085_-) or (bin_022_contig72_48898_49440_-) or (bin_022_contig46_233644_234741_-).
- acetaldehyde + H2O + NAD+ → acetate + NADH + 2 H+ in the cytosol. Acetaldehyde:NAD+ oxidoreductase, encoded by (bin_022_contig46_132787_134280_-) or (bin_022_contig103_8568_9689_-).
- coenzyme A + acetate + ATP ⇌ acetyl-CoA + diphosphate + AMP in the cytosol. Acetate:CoA ligase (AMP-forming), encoded by (bin_022_contig20_91542_93449_-) or (bin_022_contig75_3_1262_-).

Genes: bin_022_contig46_132787_134280_-, bin_022_contig103_8568_9689_-, bin_022_contig61_2_286_-, bin_022_contig72_49451_49930_-, bin_022_contig72_47799_48872_-, bin_022_contig50_3861_4085_-, bin_022_contig72_48898_49440_-, bin_022_contig46_233644_234741_-, bin_022_contig20_91542_93449_-, bin_022_contig75_3_1262_-

Subsystem: ethanol degradation II